Lactobacillus reuteri strain 103v (Tjmoutinho/Lactobacillus): Polycyclic aromatic hydrocarbon degradation
Organism: Limosilactobacillus reuteri
3 reactions and 2 genes.
The model file names no subsystems; reactions are grouped by the subsystem or pathway that their identifiers have in BiGG, VMH, KEGG or MetaCyc, so a group may be only a fragment of its pathway.

- H2O + NAD + 1-Hydroxy-2-naphthaldehyde ⇌ NADH + 2 H+ + 1-Hydroxy-2-naphthoate in the cytosol. rxn03921 (EC 1.2.1.-), encoded by 1598_._344_._peg_._788.
- H2O + 2-Hydroxy-6-oxo-6-(2-carboxyphenyl)-hexa-2,4-dienoate ⇌ H+ + Oxopent-4-enoate + Phthalate in the cytosol. rxn07609 (EC 3.7.1.-), encoded by 1598_._344_._peg_._170.
- H2O + NAD + o-Formylbenzoic acid ⇌ NADH + 2 H+ + Phthalate in the cytosol. 2-formylbenzoate:NAD+ oxidoreductase (EC 1.2.1.78), encoded by 1598_._344_._peg_._788.